De Novo Triacylglycerol Biosynthesis TG(14:1(9Z)/20:0/20:0) (SMP0064590, PW065600)

Organism: Mus musculus
Category: Metabolite Pathway / Metabolic

Description:
A triglyceride (TG, triacylglycerol, TAG, or triacylglyceride) is an ester derived from glycerol and three fatty acids. Triglycerides are the main constituents of body fat in humans and other animals, as well as vegetable fat. They are also present in the blood to enable the bidirectional transference of adipose fat and blood glucose from the liver, and are a major component of human skin oils (Wikipedia). De novo biosynthesis of triglycerides is also known as the phosphatidic acid pathway, and it is mainly associated with the liver and adipose tissue. All membrane-localized enzymes are coloured dark green in the image. First, dihydroxyacetone phosphate (or glycerone phosphate) from glycolysis is used by the cytosolic enzyme glycerol-3-phosphate dehydrogenase [NAD(+)] to synthesize sn-glycerol 3-phosphate. Second, the mitochondrial outer membrane enzyme glycerol-3-phosphate acyltransferase esterifies an acyl-group to the sn-1 position of sn-glycerol 3-phosphate to form 1-acyl-sn-glycerol 3-phosphate (lysophosphatidic acid or LPA). The next three steps are localized to the endoplasmic reticulum membrane. The enzyme 1-acyl-sn-glycerol-3-phosphate acyltransferase converts LPA into phosphatidic acid (1,2-diacyl-sn-glycerol 3-phosphate) by esterifying an acyl-group to the sn-2 position of the glycerol backbone. Next, magnesium-dependent phosphatidate phosphatase catalyzes the conversion of phosphatidic acid into diacylglycerol. Last, the enzyme diacylglycerol O-acyltransferase synthesizes triacylglycerol from diacylglycerol and a fatty acyl-CoA.

Reactions and transport:
1. NADH + Dihydroxyacetone phosphate + Hydrogen Ion => NAD + Glycerol 3-phosphate; enzyme: Glycerol-3-phosphate dehydrogenase [NAD(+)], cytoplasmic (Gpd1)
2. Myristoleoyl-CoA + Glycerol 3-phosphate => Coenzyme A + LPA(14:1(9Z)/0:0); enzyme: Glycerol-3-phosphate acyltransferase 1, mitochondrial (Gpam)
3. Transport: LPA(14:1(9Z)/0:0) [Mitochondrial Outer Membrane] => LPA(14:1(9Z)/0:0) [Endoplasmic Reticulum Membrane]
4. Eicosanoyl-CoA + LPA(14:1(9Z)/0:0) => Coenzyme A + PA(14:1(9Z)/20:0); enzyme: 1-acyl-sn-glycerol-3-phosphate acyltransferase beta (Agpat2)
5. PA(14:1(9Z)/20:0) + Water => DG(14:1(9Z)/20:0/0:0) + Phosphate; enzyme: Phosphatidate phosphatase LPIN1 (Lpin1)
6. Eicosanoyl-CoA + DG(14:1(9Z)/20:0/0:0) => Coenzyme A + TG(14:1(9Z)/20:0/20:0); enzyme: Diacylglycerol O-acyltransferase 1 (Dgat1)

Linked pathways:
Glycolysis via Dihydroxyacetone phosphate

Proteins:
Diacylglycerol O-acyltransferase 1 (Dgat1, Q9Z2A7); Glycerol-3-phosphate acyltransferase 1, mitochondrial (Gpam, Q61586); Phosphatidate phosphatase LPIN1 (Lpin1, Q91ZP3); 1-acyl-sn-glycerol-3-phosphate acyltransferase beta (Agpat2, Q8K3K7); Glycerol-3-phosphate dehydrogenase [NAD(+)], cytoplasmic (Gpd1, P13707)

Metabolites:
Coenzyme A; DG(14:1(9Z)/20:0/0:0); Dihydroxyacetone phosphate; Eicosanoyl-CoA; Glycerol 3-phosphate; Hydrogen Ion; LPA(14:1(9Z)/0:0); Myristoleoyl-CoA; NAD; NADH; PA(14:1(9Z)/20:0); Phosphate; TG(14:1(9Z)/20:0/20:0); Water

References:
PMID 8944226, PMID 3027100, PMID 3755721, PMID 3015943, PMID 11792863, PMID 11138012, PMID 16141072